AGORA2 Acinetobacter baumannii WC 348: NAD metabolism
Organism: Acinetobacter baumannii WC 348
19 reactions and 19 genes.

- L-aspartate + Water + O2 → Hydrogen peroxide + Ammonium + Oxaloacetate in the cytosol. L-aspartate oxidase (EC 1.4.3.16), encoded by ACINWC348_RS19345.
- L-aspartate + Fumarate → proton + Iminoaspartate + Succinate in the cytosol. L-aspartate oxidase (EC 1.4.3.16), no gene assigned.
- Dihydroxyacetone phosphate + Iminoaspartate → 2 Water + hydrogenphosphate + quinolinate(2-) in the cytosol. quinolinate synthase (EC 4.1.99.-), encoded by 903919.3.257.peg.
- 2 proton + 5-Phospho-alpha-D-ribose 1-diphosphate + quinolinate(2-) → Carbon dioxide + Nicotinate D-ribonucleotide + Diphosphate in the cytosol. Nicotinate-Nucleotide Diphosphorylase (Carboxylating) (EC 2.4.2.19), encoded by 903919.3.2316.peg.
- ATP + proton + Nicotinate D-ribonucleotide → Deamino-NAD+ + Diphosphate in the cytosol. Nicotinate-Nucleotide Adenylyltransferase (EC 2.7.7.1, 2.7.7.18), encoded by 903919.3.2989_6.peg.
- ATP + Deamino-NAD+ + Ammonium → AMP + proton + Nicotinamide adenine dinucleotide + Diphosphate in the cytosol. NAD synthase (nh3) (EC 6.3.1.5, 6.3.5.1), encoded by 903919.3.397.peg.
- ATP + Deamino-NAD+ + L-glutamine + Water → AMP + L-glutamate + proton + Nicotinamide adenine dinucleotide + Diphosphate in the cytosol. NAD Synthase (Glutamine-Hydrolysing) (EC 6.3.5.1), encoded by ACINWC348_RS06810.
- 5,6-Dimethylbenzimidazole + Nicotinate D-ribonucleotide → N1-(5-Phospho-alpha-D-ribosyl)-5,6-dimethylbenzimidazole + proton + Nicotinate in the cytosol. Nicotinate-nucleotide dimethylbenzimidazole phosphoribosyltransferase (EC 2.4.2.21), encoded by ACINWC348_RS13165.
- proton + Nicotinate + 5-Phospho-alpha-D-ribose 1-diphosphate → Nicotinate D-ribonucleotide + Diphosphate in the cytosol. NAPRTase (EC 2.4.2.11), encoded by ACINWC348_RS09230.
- Water + Nicotinate D-ribonucleotide → Nicotinate D-ribonucleoside + hydrogenphosphate in the cytosol. Nicotinate D-Ribonucleotide Phosphohydrolase (EC 3.1.3.-, 3.1.3.5), encoded by ACINWC348_RS12655.
- proton + Nicotinate + alpha-D-Ribose 1-phosphate ⇌ Nicotinate D-ribonucleoside + hydrogenphosphate in the cytosol. nucleotide phosphatase (EC 2.4.2.1), encoded by ACINWC348_RS09055.
- L-aspartate + O2 → Hydrogen peroxide + proton + Iminoaspartate in the cytosol. L-aspartate oxidase (EC 1.4.3.16), encoded by 903919.3.2969.peg.
- ATP + Nicotinamide adenine dinucleotide → ADP + proton + Nicotinamide adenine dinucleotide phosphate in the cytosol. NAD Kinase (EC 2.7.1.23), encoded by ACINWC348_RS18185.
- dTTP + Nicotinamide adenine dinucleotide → dTDP + proton + Nicotinamide adenine dinucleotide phosphate in the cytosol. NAD kinase (dTTP) (EC 2.7.1.23), encoded by ACINWC348_RS18185.
- hydrogenphosphate + N-Ribosylnicotinamide ⇌ proton + Nicotinamide + alpha-D-Ribose 1-phosphate in the cytosol. Purine-Nucleoside Phosphorylase (EC 2.4.2.-, 2.4.2.1), encoded by ACINWC348_RS09055.
- proton + Nicotinamide + 5-Phospho-alpha-D-ribose 1-diphosphate → NMN + Diphosphate in the cytosol. Nicotinamide Ribotide (NMN) Synthetase (EC 2.4.2.12), encoded by ACINWC348_RS12380.
- ATP + proton + NMN → Nicotinamide adenine dinucleotide + Diphosphate in the cytosol. nicotinamide-nucleotide adenylyltransferase (EC 2.7.7.1, 2.7.7.18), encoded by ACINWC348_RS19440.
- Water + Nicotinamide → Nicotinate + Ammonium in the cytosol. nicotinamidase (EC 3.5.1.19), encoded by ACINWC348_RS09040.
- Nicotinamide adenine dinucleotide + Nicotinamide adenine dinucleotide phosphate - reduced ⇌ Nicotinamide adenine dinucleotide - reduced + Nicotinamide adenine dinucleotide phosphate in the cytosol. NAD(P) transhydrogenase (B-specific) (EC 1.6.1.1), encoded by ACINWC348_RS18410 or (ACINWC348_RS05120 or ACINWC348_RS05115) or ACINWC348_RS05110.